Phosphatidylethanolamine Biosynthesis PE(20:1(11Z)/20:1(11Z)) (SMP0071788, PW072804)

Organism: Arabidopsis thaliana
Category: Metabolite Pathway / Metabolic

Description:
Phosphatidylethanolamines (PE) are a class of phospholipids that incorporate a phosphoric acid headgroup into a diacylglycerol backbone. They are the second most abundant phospholipid in eukaryotic cell membranes, and contrary to phosphatidylcholine, it is concentrated with phosphatidylserine in the cell membrane's inner leaflet. In Arabidopsis thaliana, there exist two phosphatidylethanolamine biosynthesis pathways. The first pathway consists of mainly enzymes localized to either the cytosol or the cell membrane. Cell membrane-localized enzymes in this pathway are not drawn as such for clarity. Instead, they are indicated with a dark green colour and appear to be free floating in the cytosol. This first pathway begins with serine decarboxylase catalyzing the biosynthesis of ethanolamine from serine. It requires pyridoxal 5'-phosphate as a cofactor. Next, choline/ethanolamine kinase, localized to the cell membrane, catalyzes the conversion of ethanolamine to phosphoethanolamine. Then ethanolamine-phosphate cytidylyltransferase, localized to the mitochondria outer membrane, catalyzes the conversion of phosphoethanolamine to CDP-ethanolamine. Last, choline/ethanolaminephosphotransferase, localized to the cell membrane, catalyzes phosphatidylethanolamine CDP-ethanolamine, respectively. The second pathway consists of mainly enzymes localized to the endoplasmic reticulum membrane (also depicted in dark green in the image. Beginning in the cytosol, glycerol-3-phosphate dehydrogenase [NAD(+)] catalyzes the interconversion of glycerone phosphate (from glycolysis) and glycerol 3-phosphate. After glycerol 3-phosphate enters the endoplasmic reticulum, glycerol-3-phosphate acyltransferase esterifies the acyl-group from acyl-CoA to the sn-1 position of glycerol-3-phosphate. Third, 1-acyl-sn-glycerol-3-phosphate acyltransferase 2 catalyzes the conversion of lysophosphatidic acid (LPA or 1-acyl-sn-glycerol 3-phosphate) into phosphatidic acid (PA or 1,2-diacyl-sn-glycerol 3-phosphate) by incorporating an acyl moiety at the 2nd position. Fourth, phosphatidate cytidylyltransferase catalyzes the conversion of a 1,2-diacyl-sn-glycerol 3-phosphate into a CDP-diacylglycerol. It requires a magnesium ion as a cofactor. Fifth, CDP-diacylglycerol--serine O-phosphatidyltransferase catalyzes the synthesis of phosphatidylserine from L-serine and a CDP-diacylglycerol. Last, phosphatidylserine decarboxylase catalyzes the formation of phosphatidylethanolamine from phosphatidylserine. It requires pyruvate as a cofactor.

Proteins:
choline/ethanolamine kinase (CK1, Q9M9H6); serine decarboxylase (EMB1075, Q9MA74); phospholipase D alpha (PLDALPHA1, Q38882); phosphatidylserine decarboxylase proenzyme 3 (PSD3, A4GNA8); non-specific phospholipase C4 (NPC4, Q9SRQ7); choline/ethanolaminephosphotransferase 1 (AAPT1, O82567); ethanolamine-phosphate cytidylyltransferase (PECT1, Q9ZVI9); CDP-diacylglycerol--serine O-phosphatidyltransferase (PSS1, F4HXY7); 1-acyl-sn-glycerol-3-phosphate acyltransferase 2 (LPAT2, Q8LG50); phosphatidate cytidylyltransferase 1 (CDS1, O04928); glycerol-3-phosphate dehydrogenase [NAD(+)] (GPDHC1, O22216); glycerol-3-phosphate acyltransferase 1 (GPAT1, Q9SHJ5)

Metabolites:
Adenosine diphosphate; Adenosine triphosphate; CDP-DG(20:1(11Z)/20:1(11Z)); CDP-Ethanolamine; Carbon dioxide; Coenzyme A; Cytidine monophosphate; Cytidine triphosphate; DG(20:1(11Z)/20:1(11Z)/0:0); Dihydroxyacetone phosphate; Ethanolamine; Glycerol 3-phosphate; Gondoyl-CoA; Hydrogen Ion; L-Serine; LPA(20:1(11Z)/0:0); NAD; NADH; O-Phosphoethanolamine; PA(20:1(11Z)/20:1(11Z)); PE(20:1(11Z)/20:1(11Z)); PS(20:1(11Z)/20:1(11Z)); Pyrophosphate; Water

Steps:
1. Hydrogen Ion + L-Serine => Ethanolamine + Carbon dioxide; enzyme: serine decarboxylase (EMB1075); EC 4.1.1.-
2. Ethanolamine + Adenosine triphosphate => Adenosine diphosphate + Hydrogen Ion + O-Phosphoethanolamine; enzyme: choline/ethanolamine kinase (CK1); EC 2.7.1.82
3. Cytidine triphosphate + O-Phosphoethanolamine => CDP-Ethanolamine + Pyrophosphate; enzyme: ethanolamine-phosphate cytidylyltransferase (PECT1); EC 2.7.7.14
4. NADH + Dihydroxyacetone phosphate + Hydrogen Ion <=> NAD + Glycerol 3-phosphate; enzyme: glycerol-3-phosphate dehydrogenase [NAD(+)] (GPDHC1); EC 1.1.1.8
5. Transport: Glycerol 3-phosphate [Cytosol] => Glycerol 3-phosphate [Endoplasmic Reticulum]
6. Gondoyl-CoA + Glycerol 3-phosphate => Coenzyme A + LPA(20:1(11Z)/0:0); enzyme: glycerol-3-phosphate acyltransferase 1 (GPAT1)
7. Gondoyl-CoA + LPA(20:1(11Z)/0:0) => Coenzyme A + PA(20:1(11Z)/20:1(11Z)); enzyme: 1-acyl-sn-glycerol-3-phosphate acyltransferase 2 (LPAT2)
8. Cytidine triphosphate + PA(20:1(11Z)/20:1(11Z)) => CDP-DG(20:1(11Z)/20:1(11Z)) + Pyrophosphate; enzyme: phosphatidate cytidylyltransferase 1 (CDS1)
9. L-Serine + CDP-DG(20:1(11Z)/20:1(11Z)) => Cytidine monophosphate + PS(20:1(11Z)/20:1(11Z)); enzyme: CDP-diacylglycerol--serine O-phosphatidyltransferase (PSS1)
10. PS(20:1(11Z)/20:1(11Z)) => PE(20:1(11Z)/20:1(11Z)) + Carbon dioxide; enzyme: phosphatidylserine decarboxylase proenzyme 3 (PSD3)
11. Transport: PE(20:1(11Z)/20:1(11Z)) [Endoplasmic Reticulum] => PE(20:1(11Z)/20:1(11Z)) [Cytosol]
12. Water + PE(20:1(11Z)/20:1(11Z)) => Ethanolamine + PA(20:1(11Z)/20:1(11Z)); enzyme: phospholipase D alpha (PLDALPHA1)
13. Water + PE(20:1(11Z)/20:1(11Z)) => O-Phosphoethanolamine + DG(20:1(11Z)/20:1(11Z)/0:0); enzyme: non-specific phospholipase C4 (NPC4)
14. CDP-Ethanolamine + DG(20:1(11Z)/20:1(11Z)/0:0) => Cytidine monophosphate + PE(20:1(11Z)/20:1(11Z)); enzyme: choline/ethanolaminephosphotransferase 1 (AAPT1)

Linked pathways:
Phosphatidylcholine Biosynthesis via O-Phosphoethanolamine; Glycolysis via Dihydroxyacetone phosphate

References:
PMID 21554450, PMID 15772283, PMID 22791820, PMID 23995083, PMID 15147879, PMID 11130712, PMID 27862469, PMID 14593172